Cardiolipin Biosynthesis CL(16:0/16:0/16:0/16:1(9Z)) (SMP0083358, PW084376)

Organism: Caenorhabditis elegans
Category: Metabolite Pathway / Metabolic

Description
Cardiolipin (CL) is an important component of the inner mitochondrial membrane where it constitutes about 20% of the total lipid composition. It is essential for the optimal function of numerous enzymes that are involved in mitochondrial energy metabolism (Wikipedia). Cardiolipin biosynthesis occurs mainly in the mitochondria, but there also exists an alternative synthesis route for CDP-diacylglycerol that takes place in the endoplasmic reticulum. This second route may supplement this pathway. All membrane-localized enzymes are coloured dark green in the image. First, dihydroxyacetone phosphate (or glycerone phosphate) from glycolysis is used by the cytosolic enzyme glycerol-3-phosphate dehydrogenase [NAD(+)] to synthesize sn-glycerol 3-phosphate. Second, the mitochondrial outer membrane enzyme glycerol-3-phosphate acyltransferase esterifies an acyl-group to the sn-1 position of sn-glycerol 3-phosphate to form 1-acyl-sn-glycerol 3-phosphate (lysophosphatidic acid or LPA). Third, the enzyme 1-acyl-sn-glycerol-3-phosphate acyltransferase converts LPA into phosphatidic acid (PA or 1,2-diacyl-sn-glycerol 3-phosphate) by esterifying an acyl-group to the sn-2 position of the glycerol backbone. PA is then transferred to the inner mitochondrial membrane to continue cardiolipin synthesis. Fourth, magnesium-dependent phosphatidate cytidylyltransferase catalyzes the conversion of PA into CDP-diacylglycerol. Fifth, CDP-diacylglycerol--glycerol-3-phosphate 3-phosphatidyltransferase synthesizes phosphatidylglycerophosphate (PGP). Sixth, phosphatidylglycerophosphatase and protein-tyrosine phosphatase dephosphorylates PGP to form phosphatidylglycerol (PG). Last, cardiolipin synthase catalyzes the synthesis of cardiolipin by transferring a phosphatidyl group from a second CDP-diacylglycerol to PG.

Reactions and transport
1. NADH + Dihydroxyacetone phosphate + Hydrogen Ion => NAD + Glycerol 3-phosphate; catalyst: Glycerol-3-phosphate dehydrogenase [NAD(+)], cytoplasmic (gpdh-2)
2. Palmityl-CoA + Glycerol 3-phosphate => Coenzyme A + LPA(16:0/0:0); catalyst: Probable glycerol-3-phosphate acyltransferase, mitochondrial (acl-6)
3. Palmityl-CoA + LPA(16:0/0:0) => Coenzyme A + PA(16:0/16:0); catalyst: Putative 1-acyl-sn-glycerol-3-phosphate acyltransferase acl-1 (acl-1)
4. Transport: PA(16:0/16:0) [Mitochondrial Outer Membrane] => PA(16:0/16:0) [Mitochondrial Inner Membrane]
5. Cytidine triphosphate + PA(16:0/16:0) => Pyrophosphate + CDP-DG(16:0/16:0); catalyst: Phosphatidate cytidylyltransferase (cdgs-1); EC 2.7.7.41
6. Glycerol 3-phosphate + CDP-DG(16:0/16:0) => Cytidine monophosphate + PGP(16:0/16:0); catalyst: CDP-diacylglycerol--glycerol-3-phosphate 3-phosphatidyltransferase (pgs-1); EC 2.7.8.5
7. Water + PGP(16:0/16:0) => PG(16:0/16:0) + Phosphate; catalyst: Uncharacterized protein (F13D11.3)
8. PG(16:0/16:0) + CDP-DG(16:0/16:1(9Z)) => Cytidine monophosphate + CL(16:0/16:0/16:0/16:1(9Z)); catalyst: Probable cardiolipin synthase (CMP-forming) (crls-1)

Linked pathways
Glycolysis via Dihydroxyacetone phosphate

Proteins
Probable glycerol-3-phosphate dehydrogenase 2 (gpdh-2, P34517); Probable cardiolipin synthase (CMP-forming) (crls-1, O01916); Uncharacterized protein (F13D11.3, Q19388); CDP-diacylglycerol--glycerol-3-phosphate 3-phosphatidyltransferase (pgs-1, Q9BL79); Phosphatidate cytidylyltransferase (cdgs-1, P53439); Putative 1-acyl-sn-glycerol-3-phosphate acyltransferase acl-1 (acl-1, Q93841); Probable glycerol-3-phosphate acyltransferase, mitochondrial (acl-6, Q22949)

Metabolites
CDP-DG(16:0/16:0); CDP-DG(16:0/16:1(9Z)); CL(16:0/16:0/16:0/16:1(9Z)); Coenzyme A; Cytidine monophosphate; Cytidine triphosphate; Dihydroxyacetone phosphate; Glycerol 3-phosphate; Hydrogen Ion; LPA(16:0/0:0); NAD; NADH; PA(16:0/16:0); PG(16:0/16:0); PGP(16:0/16:0); Palmityl-CoA; Phosphate; Pyrophosphate; Water

References
PMID 22409430, PMID 28978773, PMID 26121959, PMID 7906398, PMID 9851916, PMID 24449268